A KEGG organism pathway
Organism: Aeromonas salmonicida O23A (Prokaryotes > Bacteria > other Gammaproteobacteria > Aeromonas)
Derived from the reference map by orthology, which does not show that the pathway is active here.

## Interactions and regulation (reference wiring, genes placed by orthology)
Key: -> activation, -| inhibition, => induced expression, =| repressed expression, --- binding, -+- dissociation, ..> indirect effect, -/- lost interaction, ... state change.
O23A_p2059 [hlyA] -> Cl- (phosphorylation)

## Genes
O23A_p4509: Vibriolysin [K08604; EC 3.4.24.25]
O23A_p2059: Cytolysin and hemolysin HlyA [K10948]
O23A_p0534: Ca2+-binding protein [K10953]
O23A_p1398: putative toxin [K10954]

This pathway is Vibrio cholerae infection - Aeromonas salmonicida O23A.
KEGG pathway aeo05110
Class: Human Diseases > Infectious disease: bacterial
